Complex alcohol metabolism in Saccharomyces cerevisiae S288C
Subsystem of RBA model of The Consensus Genome-Scale Metabolic Model of Yeast (SchubertP/DeleteriousGenes), a genome-scale metabolic model of Saccharomyces cerevisiae S288C. It holds 44 reactions and 16 genes.

1. 4-methyl-2-oxopentanoate decarboxylase, EC 4.1.1.-
   4-methyl-2-oxopentanoate + H+ -> 3-methylbutanal + CO2 + fwd efficiency 4MOPDC_enzyme  (cytoplasm)
   Genes: THI3
   Evidence: PMID 12902239

2. aldehyde dehydrogenase (isoamyl alcohol, NAD) (iso1), EC 1.1.1.-, 1.1.1.1, 1.1.1.284
   3-methylbutanal + H+ + NADH -> isoamylol + NAD + fwd efficiency ALCD24xi_iso1_enzyme  (cytoplasm)
   Genes: ADH5
   Evidence: PMID 12702265

3. alcohol acetyltransferase (isoamyl alcohol) (iso1), EC 2.3.1.84
   acetyl-CoA + isoamylol -> CoA + isoamyl acetate + fwd efficiency OHACT2_iso1_enzyme  (cytoplasm)
   Genes: ATF2
   Evidence: PMID 12957907

4. isoamyl acetate-hydrolyzing esterase, EC 3.1.-.-
   H2O + isoamyl acetate -> acetate + H+ + isoamylol + fwd efficiency ACHLE1_enzyme  (cytoplasm)
   Genes: IAH1
   Evidence: PMID 10855721

5. alcohol acetyltransferase (isoamyl alcohol) (iso2), EC 2.3.1.84
   acetyl-CoA + isoamylol -> CoA + isoamyl acetate + fwd efficiency OHACT2_iso2_enzyme  (cytoplasm)
   Genes: ATF1
   Evidence: PMID 12957907

6. aldehyde dehydrogenase (isoamyl alcohol, NAD) (iso2), EC 1.1.1.-, 1.1.1.1, 1.1.1.284
   3-methylbutanal + H+ + NADH -> isoamylol + NAD + fwd efficiency ALCD24xi_iso2_enzyme  (cytoplasm)
   Genes: SFA1
   Evidence: PMID 12702265

7. aldehyde dehydrogenase (isoamyl alcohol, NAD) (iso3), EC 1.1.1.-, 1.1.1.1, 1.1.1.284
   3-methylbutanal + H+ + NADH -> isoamylol + NAD + fwd efficiency ALCD24xi_iso3_enzyme  (cytoplasm)
   Genes: ADH1
   Evidence: PMID 12702265

8. aldehyde dehydrogenase (isoamyl alcohol, NADP) (iso1), EC 1.1.1.2
   3-methylbutanal + H+ + NADPH -> isoamylol + NADP(+) + fwd efficiency ALCD24yi_iso1_enzyme  (cytoplasm)
   Genes: ADH7
   Evidence: PMID 11742541, 12423374

9. aldehyde dehydrogenase (isoamyl alcohol, NADP) (iso2), EC 1.1.1.2
   3-methylbutanal + H+ + NADPH -> isoamylol + NADP(+) + fwd efficiency ALCD24yi_iso2_enzyme  (cytoplasm)
   Genes: ADH6
   Evidence: PMID 11742541, 12423374

10. 3-isopropylmalate 3-methyltransferase, EC 2.1.1.145
   (2R,3S)-3-isopropylmalate + S-adenosyl-L-methionine -> 3-hydroxy-2-isopropyl-4-methoxy-4-oxobutanoate + S-adenosyl-L-homocysteine + fwd efficiency r_0059_enzyme  (cytoplasm)
   Genes: TMT1
   Evidence: PMID 15147181

11. 3-methyl-2-oxobutanoate decarboxylase (iso1), EC 4.1.1.-, 4.1.1.1, 4.1.1.43, 4.1.1.74
   3-methyl-2-oxobutanoate + H+ -> CO2 + isobutyraldehyde + fwd efficiency 3MOBDC_iso1_enzyme  (cytoplasm)
   Genes: PDC6
   Evidence: PMID 12902239

12. aldehyde dehydrogenase (isobutyl alcohol, NAD) (iso1), EC 1.1.1.-, 1.1.1.1, 1.1.1.284
   H+ + isobutyraldehyde + NADH -> isobutanol + NAD + fwd efficiency ALCD23xi_iso1_enzyme  (cytoplasm)
   Genes: ADH5
   Evidence: PMID 12702265

13. alcohol acetyltransferase (isobutyl alcohol) (iso1), EC 2.3.1.84
   acetyl-CoA + isobutanol -> CoA + isobutyl acetate + fwd efficiency OHACT4_iso1_enzyme  (cytoplasm)
   Genes: ATF2
   Evidence: PMID 12957907

14. isobutyl acetate-hydrolyzing esterase, EC 3.1.-.-
   H2O + isobutyl acetate -> acetate + H+ + isobutanol + fwd efficiency ACHLE2_enzyme  (cytoplasm)
   Genes: IAH1
   Evidence: PMID 10855721

15. alcohol acetyltransferase (isobutyl alcohol) (iso2), EC 2.3.1.84
   acetyl-CoA + isobutanol -> CoA + isobutyl acetate + fwd efficiency OHACT4_iso2_enzyme  (cytoplasm)
   Genes: ATF1
   Evidence: PMID 12957907

16. aldehyde dehydrogenase (isobutyl alcohol, NAD) (iso2), EC 1.1.1.-, 1.1.1.1, 1.1.1.284
   H+ + isobutyraldehyde + NADH -> isobutanol + NAD + fwd efficiency ALCD23xi_iso2_enzyme  (cytoplasm)
   Genes: SFA1
   Evidence: PMID 12702265

17. aldehyde dehydrogenase (isobutyl alcohol, NAD) (iso3), EC 1.1.1.-, 1.1.1.1, 1.1.1.284
   H+ + isobutyraldehyde + NADH -> isobutanol + NAD + fwd efficiency ALCD23xi_iso3_enzyme  (cytoplasm)
   Genes: ADH1
   Evidence: PMID 12702265

18. aldehyde dehydrogenase (isobutyl alcohol, NADP) (iso1), EC 1.1.1.2
   H+ + isobutyraldehyde + NADPH -> isobutanol + NADP(+) + fwd efficiency ALCD23yi_iso1_enzyme  (cytoplasm)
   Genes: ADH7
   Evidence: PMID 11742541, 12423374

19. aldehyde dehydrogenase (isobutyl alcohol, NADP) (iso2), EC 1.1.1.2
   H+ + isobutyraldehyde + NADPH -> isobutanol + NADP(+) + fwd efficiency ALCD23yi_iso2_enzyme  (cytoplasm)
   Genes: ADH6
   Evidence: PMID 11742541, 12423374

20. 3-methyl-2-oxobutanoate decarboxylase (iso2), EC 4.1.1.-, 4.1.1.1, 4.1.1.43, 4.1.1.74
   3-methyl-2-oxobutanoate + H+ -> CO2 + isobutyraldehyde + fwd efficiency 3MOBDC_iso2_enzyme  (cytoplasm)
   Genes: PDC1
   Evidence: PMID 12902239

21. 3-methyl-2-oxobutanoate decarboxylase (iso3), EC 4.1.1.-, 4.1.1.1, 4.1.1.43, 4.1.1.74
   3-methyl-2-oxobutanoate + H+ -> CO2 + isobutyraldehyde + fwd efficiency 3MOBDC_iso3_enzyme  (cytoplasm)
   Genes: PDC5
   Evidence: PMID 12902239

22. 3-methyl-2-oxopentanoate decarboxylase (iso1), EC 4.1.1.-, 4.1.1.1, 4.1.1.43, 4.1.1.74
   (S)-3-methyl-2-oxopentanoate + H+ -> 2-methylbutanal + CO2 + fwd efficiency 3MOPDC_iso1_enzyme  (cytoplasm)
   Genes: THI3
   Evidence: PMID 12902239

23. aldehyde dehydrogenase (2-methylbutanol, NAD) (iso1), EC 1.1.1.-, 1.1.1.1, 1.1.1.284
   2-methylbutanal + H+ + NADH -> 2-methylbutanol + NAD + fwd efficiency ALCD22xi_iso1_enzyme  (cytoplasm)
   Genes: ADH5
   Evidence: PMID 12702265

24. alcohol acetyltransferase (2-methylbutanol) (iso1), EC 2.3.1.84
   2-methylbutanol + acetyl-CoA -> 2-methylbutyl acetate + CoA + fwd efficiency OHACT3_iso1_enzyme  (cytoplasm)
   Genes: ATF2
   Evidence: PMID 12957907

25. alcohol acetyltransferase (2-methylbutanol) (iso2), EC 2.3.1.84
   2-methylbutanol + acetyl-CoA -> 2-methylbutyl acetate + CoA + fwd efficiency OHACT3_iso2_enzyme  (cytoplasm)
   Genes: ATF1
   Evidence: PMID 12957907

26. aldehyde dehydrogenase (2-methylbutanol, NAD) (iso2), EC 1.1.1.-, 1.1.1.1, 1.1.1.284
   2-methylbutanal + H+ + NADH -> 2-methylbutanol + NAD + fwd efficiency ALCD22xi_iso2_enzyme  (cytoplasm)
   Genes: SFA1
   Evidence: PMID 12702265

27. aldehyde dehydrogenase (2-methylbutanol, NAD) (iso3), EC 1.1.1.-, 1.1.1.1, 1.1.1.284
   2-methylbutanal + H+ + NADH -> 2-methylbutanol + NAD + fwd efficiency ALCD22xi_iso3_enzyme  (cytoplasm)
   Genes: ADH1
   Evidence: PMID 12702265

28. aldehyde dehydrogenase (2-methylbutanol, NADP) (iso1), EC 1.1.1.-, 1.1.1.2
   2-methylbutanal + H+ + NADPH -> 2-methylbutanol + NADP(+) + fwd efficiency ALCD22yi_iso1_enzyme  (cytoplasm)
   Genes: ADH7
   Evidence: PMID 12210903, 12423374

29. aldehyde dehydrogenase (2-methylbutanol, NADP) (iso2), EC 1.1.1.-, 1.1.1.2
   2-methylbutanal + H+ + NADPH -> 2-methylbutanol + NADP(+) + fwd efficiency ALCD22yi_iso2_enzyme  (cytoplasm)
   Genes: YPR1
   Evidence: PMID 12210903, 12423374

30. aldehyde dehydrogenase (2-methylbutanol, NADP) (iso3), EC 1.1.1.-, 1.1.1.2
   2-methylbutanal + H+ + NADPH -> 2-methylbutanol + NADP(+) + fwd efficiency ALCD22yi_iso3_enzyme  (cytoplasm)
   Genes: ADH6
   Evidence: PMID 12210903, 12423374

31. 3-methyl-2-oxopentanoate decarboxylase (iso2), EC 4.1.1.-, 4.1.1.1, 4.1.1.43, 4.1.1.74
   (S)-3-methyl-2-oxopentanoate + H+ -> 2-methylbutanal + CO2 + fwd efficiency 3MOPDC_iso2_enzyme  (cytoplasm)
   Genes: PDC6
   Evidence: PMID 12902239

32. 3-methyl-2-oxopentanoate decarboxylase (iso3), EC 4.1.1.-, 4.1.1.1, 4.1.1.43, 4.1.1.74
   (S)-3-methyl-2-oxopentanoate + H+ -> 2-methylbutanal + CO2 + fwd efficiency 3MOPDC_iso3_enzyme  (cytoplasm)
   Genes: PDC1
   Evidence: PMID 12902239

33. 3-methyl-2-oxopentanoate decarboxylase (iso4), EC 4.1.1.-, 4.1.1.1, 4.1.1.43, 4.1.1.74
   (S)-3-methyl-2-oxopentanoate + H+ -> 2-methylbutanal + CO2 + fwd efficiency 3MOPDC_iso4_enzyme  (cytoplasm)
   Genes: PDC5
   Evidence: PMID 12902239

34. aldehyde dehydrogenase (2-methylbutanol, NAD) (iso1), EC 1.1.1.1
   2-methylbutanal [mitochondrion] + H+ [mitochondrion] + NADH [mitochondrion] -> 2-methylbutanol [mitochondrion] + NAD [mitochondrion] + fwd efficiency ALCD22xim_iso1_enzyme [cytoplasm]
   Genes: ADH4
   Evidence: PMID 12499363

35. aldehyde dehydrogenase (2-methylbutanol, NAD) (iso2), EC 1.1.1.1
   2-methylbutanal [mitochondrion] + H+ [mitochondrion] + NADH [mitochondrion] -> 2-methylbutanol [mitochondrion] + NAD [mitochondrion] + fwd efficiency ALCD22xim_iso2_enzyme [cytoplasm]
   Genes: ADH3
   Evidence: PMID 12499363

36. aldehyde dehydrogenase (isobutyl alcohol, NAD) (iso1), EC 1.1.1.1
   H+ [mitochondrion] + isobutyraldehyde [mitochondrion] + NADH [mitochondrion] -> isobutanol [mitochondrion] + NAD [mitochondrion] + fwd efficiency ALCD23xim_iso1_enzyme [cytoplasm]
   Genes: ADH4
   Evidence: PMID 12499363

37. aldehyde dehydrogenase (isobutyl alcohol, NAD) (iso2), EC 1.1.1.1
   H+ [mitochondrion] + isobutyraldehyde [mitochondrion] + NADH [mitochondrion] -> isobutanol [mitochondrion] + NAD [mitochondrion] + fwd efficiency ALCD23xim_iso2_enzyme [cytoplasm]
   Genes: ADH3
   Evidence: PMID 12499363

38. aldehyde dehydrogenase (isoamyl alcohol, NAD) (iso1), EC 1.1.1.1
   3-methylbutanal [mitochondrion] + H+ [mitochondrion] + NADH [mitochondrion] -> isoamylol [mitochondrion] + NAD [mitochondrion] + fwd efficiency ALCD24xim_iso1_enzyme [cytoplasm]
   Genes: ADH4
   Evidence: PMID 12499363

39. aldehyde dehydrogenase (isoamyl alcohol, NAD) (iso2), EC 1.1.1.1
   3-methylbutanal [mitochondrion] + H+ [mitochondrion] + NADH [mitochondrion] -> isoamylol [mitochondrion] + NAD [mitochondrion] + fwd efficiency ALCD24xim_iso2_enzyme [cytoplasm]
   Genes: ADH3
   Evidence: PMID 12499363

40. alcohol acetyltransferase (phenylethanol alcohol) (iso1), EC 2.3.1.84
   2-phenylethanol + acetyl-CoA -> CoA + phenethyl acetate + fwd efficiency OHACT5_iso1_enzyme  (cytoplasm)
   Genes: ATF2
   Evidence: PMID 12957907

41. alcohol acetyltransferase (phenylethanol alcohol) (iso2), EC 2.3.1.84
   2-phenylethanol + acetyl-CoA -> CoA + phenethyl acetate + fwd efficiency OHACT5_iso2_enzyme  (cytoplasm)
   Genes: ATF1
   Evidence: PMID 12957907

42. ethyl acetate-hydrolyzing esterase, EC 3.1.-.-
   ethyl acetate + H2O -> acetate + ethanol + H+ + fwd efficiency r_0369_enzyme  (cytoplasm)
   Genes: IAH1
   Evidence: PMID 10855721

43. alcohol acetyltransferase (ethanol) (iso1), EC 2.3.1.84
   acetyl-CoA + ethanol -> CoA + ethyl acetate + fwd efficiency r_0159_iso1_enzyme  (cytoplasm)
   Genes: ATF2
   Evidence: PMID 12957907

44. alcohol acetyltransferase (ethanol) (iso2), EC 2.3.1.84
   acetyl-CoA + ethanol -> CoA + ethyl acetate + fwd efficiency r_0159_iso2_enzyme  (cytoplasm)
   Genes: ATF1
   Evidence: PMID 12957907